# Metabolic pathways - Shewanella sp. LC6 (part 1 of 3)
KEGG pathway shen01100
Organism: Shewanella sp. LC6 (Prokaryotes > Bacteria > other Gammaproteobacteria > Alteromonadales)
The steps and any description are KEGG's general ones. This genome's genes are matched to them by orthology.
Only part of this genome's gene assignments is listed here.
Class: Pathway map

beta-Oxidation (module M00087, complete in this genome)
(1) Palmitoyl-CoA <=> trans-Hexadec-2-enoyl-CoA. Reaction R01279.
(2) trans-Hexadec-2-enoyl-CoA <=> (S)-3-Hydroxyhexadecanoyl-CoA. (S)-3-Hydroxyhexadecanoyl-CoA <=> trans-Hexadec-2-enoyl-CoA + H2O (R04738, EC 4.2.1.17). Catalysed by 3-hydroxyacyl-CoA dehydrogenase / enoyl-CoA hydratase / 3-hydroxybutyryl-CoA epimerase: fadJ (FJD32_008205); 3-hydroxyacyl-CoA dehydrogenase / enoyl-CoA hydratase / 3-hydroxybutyryl-CoA epimerase / enoyl-CoA isomerase: fadB (FJD32_000070).
(3) (S)-3-Hydroxyhexadecanoyl-CoA <=> 3-Oxopalmitoyl-CoA. (S)-3-Hydroxyhexadecanoyl-CoA + NAD+ <=> 3-Oxopalmitoyl-CoA + NADH + H+ (R04737, EC 1.1.1.35). Catalysed by 3-hydroxyacyl-CoA dehydrogenase / enoyl-CoA hydratase / 3-hydroxybutyryl-CoA epimerase: fadJ; 3-hydroxyacyl-CoA dehydrogenase / enoyl-CoA hydratase / 3-hydroxybutyryl-CoA epimerase / enoyl-CoA isomerase: fadB.
(4) 3-Oxopalmitoyl-CoA <=> Tetradecanoyl-CoA + Acetyl-CoA. Tetradecanoyl-CoA + Acetyl-CoA <=> CoA + 3-Oxopalmitoyl-CoA (R03991, EC 2.3.1.16). Catalysed by acetyl-CoA acyltransferase: fadA (FJD32_000065), fadI (FJD32_008200).
(5) Tetradecanoyl-CoA <=> trans-Tetradec-2-enoyl-CoA. Reaction R03990.
(6) trans-Tetradec-2-enoyl-CoA <=> (S)-3-Hydroxytetradecanoyl-CoA. (S)-3-Hydroxytetradecanoyl-CoA <=> trans-Tetradec-2-enoyl-CoA + H2O (R04740, EC 4.2.1.17). Catalysed by 3-hydroxyacyl-CoA dehydrogenase / enoyl-CoA hydratase / 3-hydroxybutyryl-CoA epimerase: fadJ; 3-hydroxyacyl-CoA dehydrogenase / enoyl-CoA hydratase / 3-hydroxybutyryl-CoA epimerase / enoyl-CoA isomerase: fadB.
(7) (S)-3-Hydroxytetradecanoyl-CoA <=> 3-Oxotetradecanoyl-CoA. (S)-3-Hydroxytetradecanoyl-CoA + NAD+ <=> 3-Oxotetradecanoyl-CoA + NADH (R04739, EC 1.1.1.35). Catalysed by 3-hydroxyacyl-CoA dehydrogenase / enoyl-CoA hydratase / 3-hydroxybutyryl-CoA epimerase: fadJ; 3-hydroxyacyl-CoA dehydrogenase / enoyl-CoA hydratase / 3-hydroxybutyryl-CoA epimerase / enoyl-CoA isomerase: fadB.
(8) 3-Oxotetradecanoyl-CoA <=> Lauroyl-CoA + Acetyl-CoA. Lauroyl-CoA + Acetyl-CoA <=> CoA + 3-Oxotetradecanoyl-CoA (R03858, EC 2.3.1.16). Catalysed by acetyl-CoA acyltransferase: fadA, fadI.
(9) Lauroyl-CoA <=> 2-trans-Dodecenoyl-CoA. Reaction R03857.
(10) 2-trans-Dodecenoyl-CoA <=> (S)-3-Hydroxydodecanoyl-CoA. (S)-3-Hydroxydodecanoyl-CoA <=> 2-trans-Dodecenoyl-CoA + H2O (R04170, EC 4.2.1.17). Catalysed by 3-hydroxyacyl-CoA dehydrogenase / enoyl-CoA hydratase / 3-hydroxybutyryl-CoA epimerase: fadJ; 3-hydroxyacyl-CoA dehydrogenase / enoyl-CoA hydratase / 3-hydroxybutyryl-CoA epimerase / enoyl-CoA isomerase: fadB.
(11) (S)-3-Hydroxydodecanoyl-CoA <=> 3-Oxododecanoyl-CoA. (S)-3-Hydroxydodecanoyl-CoA + NAD+ <=> 3-Oxododecanoyl-CoA + NADH + H+ (R04741, EC 1.1.1.35). Catalysed by 3-hydroxyacyl-CoA dehydrogenase / enoyl-CoA hydratase / 3-hydroxybutyryl-CoA epimerase: fadJ; 3-hydroxyacyl-CoA dehydrogenase / enoyl-CoA hydratase / 3-hydroxybutyryl-CoA epimerase / enoyl-CoA isomerase: fadB.
(12) 3-Oxododecanoyl-CoA <=> Decanoyl-CoA + Acetyl-CoA. Decanoyl-CoA + Acetyl-CoA <=> CoA + 3-Oxododecanoyl-CoA (R04742, EC 2.3.1.16). Catalysed by acetyl-CoA acyltransferase: fadA, fadI.
(13) Decanoyl-CoA <=> trans-Dec-2-enoyl-CoA. Reaction R04754.
(14) trans-Dec-2-enoyl-CoA <=> (S)-Hydroxydecanoyl-CoA. (S)-Hydroxydecanoyl-CoA <=> trans-Dec-2-enoyl-CoA + H2O (R04744, EC 4.2.1.17). Catalysed by 3-hydroxyacyl-CoA dehydrogenase / enoyl-CoA hydratase / 3-hydroxybutyryl-CoA epimerase: fadJ; 3-hydroxyacyl-CoA dehydrogenase / enoyl-CoA hydratase / 3-hydroxybutyryl-CoA epimerase / enoyl-CoA isomerase: fadB.
(15) (S)-Hydroxydecanoyl-CoA <=> 3-Oxodecanoyl-CoA. Reaction R04743.
(16) 3-Oxodecanoyl-CoA <=> Octanoyl-CoA + Acetyl-CoA. Octanoyl-CoA + Acetyl-CoA <=> CoA + 3-Oxodecanoyl-CoA (R03778, EC 2.3.1.16). Catalysed by acetyl-CoA acyltransferase: fadA, fadI.
(17) Octanoyl-CoA <=> trans-Oct-2-enoyl-CoA. Reaction R03777.
(18) trans-Oct-2-enoyl-CoA <=> (S)-3-Hydroxyoctanoyl-CoA. (S)-3-Hydroxyoctanoyl-CoA <=> trans-Oct-2-enoyl-CoA + H2O (R04746, EC 4.2.1.17). Catalysed by 3-hydroxyacyl-CoA dehydrogenase / enoyl-CoA hydratase / 3-hydroxybutyryl-CoA epimerase: fadJ; 3-hydroxyacyl-CoA dehydrogenase / enoyl-CoA hydratase / 3-hydroxybutyryl-CoA epimerase / enoyl-CoA isomerase: fadB.
(19) (S)-3-Hydroxyoctanoyl-CoA <=> 3-Oxooctanoyl-CoA. (S)-3-Hydroxyoctanoyl-CoA + NAD+ <=> 3-Oxooctanoyl-CoA + NADH + H+ (R04745, EC 1.1.1.35). Catalysed by 3-hydroxyacyl-CoA dehydrogenase / enoyl-CoA hydratase / 3-hydroxybutyryl-CoA epimerase: fadJ; 3-hydroxyacyl-CoA dehydrogenase / enoyl-CoA hydratase / 3-hydroxybutyryl-CoA epimerase / enoyl-CoA isomerase: fadB.
(20) 3-Oxooctanoyl-CoA <=> Hexanoyl-CoA + Acetyl-CoA. Hexanoyl-CoA + Acetyl-CoA <=> CoA + 3-Oxooctanoyl-CoA (R04747, EC 2.3.1.16). Catalysed by acetyl-CoA acyltransferase: fadA, fadI.
(21) Hexanoyl-CoA <=> trans-Hex-2-enoyl-CoA. Reaction R04751.
(22) trans-Hex-2-enoyl-CoA <=> (S)-Hydroxyhexanoyl-CoA. (S)-Hydroxyhexanoyl-CoA <=> trans-Hex-2-enoyl-CoA + H2O (R04749, EC 4.2.1.17). Catalysed by 3-hydroxyacyl-CoA dehydrogenase / enoyl-CoA hydratase / 3-hydroxybutyryl-CoA epimerase: fadJ; 3-hydroxyacyl-CoA dehydrogenase / enoyl-CoA hydratase / 3-hydroxybutyryl-CoA epimerase / enoyl-CoA isomerase: fadB.
(23) (S)-Hydroxyhexanoyl-CoA <=> 3-Oxohexanoyl-CoA. (S)-Hydroxyhexanoyl-CoA + NAD+ <=> 3-Oxohexanoyl-CoA + NADH + H+ (R04748, EC 1.1.1.35). Catalysed by 3-hydroxyacyl-CoA dehydrogenase / enoyl-CoA hydratase / 3-hydroxybutyryl-CoA epimerase: fadJ; 3-hydroxyacyl-CoA dehydrogenase / enoyl-CoA hydratase / 3-hydroxybutyryl-CoA epimerase / enoyl-CoA isomerase: fadB.
(24) 3-Oxohexanoyl-CoA <=> Butanoyl-CoA + Acetyl-CoA. Acetyl-CoA + Butanoyl-CoA <=> CoA + 3-Oxohexanoyl-CoA (R01177, EC 2.3.1.16). Catalysed by acetyl-CoA acyltransferase: fadA, fadI.
(25) Butanoyl-CoA <=> Crotonoyl-CoA. Reaction R01175.
(26) Crotonoyl-CoA <=> (S)-3-Hydroxybutanoyl-CoA. (S)-3-Hydroxybutanoyl-CoA <=> Crotonoyl-CoA + H2O (R03026, EC 4.2.1.17). Catalysed by 3-hydroxyacyl-CoA dehydrogenase / enoyl-CoA hydratase / 3-hydroxybutyryl-CoA epimerase: fadJ; 3-hydroxyacyl-CoA dehydrogenase / enoyl-CoA hydratase / 3-hydroxybutyryl-CoA epimerase / enoyl-CoA isomerase: fadB.
(27) (S)-3-Hydroxybutanoyl-CoA <=> Acetoacetyl-CoA. (S)-3-Hydroxybutanoyl-CoA + NAD+ <=> Acetoacetyl-CoA + NADH + H+ (R01975, EC 1.1.1.35). Catalysed by 3-hydroxyacyl-CoA dehydrogenase / enoyl-CoA hydratase / 3-hydroxybutyryl-CoA epimerase: fadJ; 3-hydroxyacyl-CoA dehydrogenase / enoyl-CoA hydratase / 3-hydroxybutyryl-CoA epimerase / enoyl-CoA isomerase: fadB.
(28) Acetoacetyl-CoA <=> Acetyl-CoA. 2 Acetyl-CoA <=> CoA + Acetoacetyl-CoA (R00238, EC 2.3.1.16). Catalysed by acetyl-CoA acyltransferase: fadA, fadI.

De novo purine biosynthesis, PRPP + glutamine => IMP (module M00048, complete in this genome)
(1) 5-Phospho-alpha-D-ribose 1-diphosphate + L-Glutamine <=> 5-Phosphoribosylamine. 5-Phosphoribosylamine + Diphosphate + L-Glutamate <=> L-Glutamine + 5-Phospho-alpha-D-ribose 1-diphosphate + H2O (R01072, EC 2.4.2.14). Catalysed by amidophosphoribosyltransferase: purF (FJD32_008320).
(2) 5-Phosphoribosylamine <=> 5'-Phosphoribosylglycinamide. Reaction R04144.
(3) 5'-Phosphoribosylglycinamide <=> 5'-Phosphoribosyl-N-formylglycinamide. Reaction R04325 or R06974.
(4) 5'-Phosphoribosyl-N-formylglycinamide <=> 2-(Formamido)-N1-(5'-phosphoribosyl)acetamidine. ATP + 5'-Phosphoribosyl-N-formylglycinamide + L-Glutamine + H2O <=> ADP + Orthophosphate + 2-(Formamido)-N1-(5'-phosphoribosyl)acetamidine + L-Glutamate (R04463, EC 6.3.5.3). Catalysed by phosphoribosylformylglycinamidine synthase: purL (FJD32_006805).
(5) 2-(Formamido)-N1-(5'-phosphoribosyl)acetamidine <=> Aminoimidazole ribotide. ATP + 2-(Formamido)-N1-(5'-phosphoribosyl)acetamidine <=> ADP + Orthophosphate + Aminoimidazole ribotide (R04208, EC 6.3.3.1). Catalysed by phosphoribosylformylglycinamidine cyclo-ligase: purM (FJD32_009745).
(6) Aminoimidazole ribotide <=> 5-Carboxyamino-1-(5-phospho-D-ribosyl)imidazole. Reaction R07404.
(7) 5-Carboxyamino-1-(5-phospho-D-ribosyl)imidazole <=> 1-(5-Phospho-D-ribosyl)-5-amino-4-imidazolecarboxylate. Reaction R07405.
(8) 1-(5-Phospho-D-ribosyl)-5-amino-4-imidazolecarboxylate <=> 1-(5'-Phosphoribosyl)-5-amino-4-(N-succinocarboxamide)-imidazole. Reaction R04591.
(9) 1-(5'-Phosphoribosyl)-5-amino-4-(N-succinocarboxamide)-imidazole <=> 1-(5'-Phosphoribosyl)-5-amino-4-imidazolecarboxamide. 1-(5'-Phosphoribosyl)-5-amino-4-(N-succinocarboxamide)-imidazole <=> Fumarate + 1-(5'-Phosphoribosyl)-5-amino-4-imidazolecarboxamide (R04559, EC 4.3.2.2). Catalysed by adenylosuccinate lyase: purB (FJD32_010110).
(10) 1-(5'-Phosphoribosyl)-5-amino-4-imidazolecarboxamide <=> 1-(5'-Phosphoribosyl)-5-formamido-4-imidazolecarboxamide. 10-Formyltetrahydrofolate + 1-(5'-Phosphoribosyl)-5-amino-4-imidazolecarboxamide <=> Tetrahydrofolate + 1-(5'-Phosphoribosyl)-5-formamido-4-imidazolecarboxamide (R04560, EC 2.1.2.3). Catalysed by phosphoribosylaminoimidazolecarboxamide formyltransferase / IMP cyclohydrolase: purH (FJD32_020800).
(11) 1-(5'-Phosphoribosyl)-5-formamido-4-imidazolecarboxamide <=> IMP. IMP + H2O <=> 1-(5'-Phosphoribosyl)-5-formamido-4-imidazolecarboxamide (R01127, EC 3.5.4.10). Catalysed by phosphoribosylaminoimidazolecarboxamide formyltransferase / IMP cyclohydrolase: purH.

Methylcitrate cycle (module M00982, complete in this genome)
(1) Oxaloacetate + Propanoyl-CoA <=> 2-Methylcitrate. 2-Methylcitrate + CoA <=> Propanoyl-CoA + Oxaloacetate + H2O (R00931, EC 2.3.3.5). Catalysed by 2-methylcitrate synthase: prpC (FJD32_021240).
(2) 2-Methylcitrate <=> 2-Methyl-trans-aconitate. 2-Methylcitrate <=> 2-Methyl-trans-aconitate + H2O (R11263, EC 4.2.1.117). Catalysed by 2-methylcitrate dehydratase (2-methyl-trans-aconitate forming): acnD (FJD32_021245).
(3) 2-Methyl-trans-aconitate <=> (Z)-But-2-ene-1,2,3-tricarboxylate (R11264, EC 5.3.3.-). Catalysed by 2-methylaconitate isomerase: prpF (FJD32_021250).
(4) (Z)-But-2-ene-1,2,3-tricarboxylate <=> (2S,3R)-3-Hydroxybutane-1,2,3-tricarboxylate. (2S,3R)-3-Hydroxybutane-1,2,3-tricarboxylate <=> (Z)-But-2-ene-1,2,3-tricarboxylate + H2O (R04425, EC 4.2.1.99). Catalysed by aconitate hydratase 2 / 2-methylisocitrate dehydratase: acnB (FJD32_020845).
(5) (2S,3R)-3-Hydroxybutane-1,2,3-tricarboxylate <=> Succinate. (2S,3R)-3-Hydroxybutane-1,2,3-tricarboxylate <=> Pyruvate + Succinate (R00409, EC 4.1.3.30). Catalysed by isocitrate/methylisocitrate lyase: aceA (FJD32_015960); methylisocitrate lyase: prpB (FJD32_021235).
(6) Succinate <=> Fumarate. Reaction R02164.
(7) Fumarate <=> (S)-Malate. Reaction R01082.
(8) (S)-Malate <=> Oxaloacetate. Reaction R00342 or R00361.

Citrate cycle, first carbon oxidation, oxaloacetate => 2-oxoglutarate (module M00010, complete in this genome)
(1) Oxaloacetate + Acetyl-CoA <=> Citrate. Citrate + CoA <=> Acetyl-CoA + H2O + Oxaloacetate (R00351, EC 2.3.3.5). Catalysed by 2-methylcitrate synthase: prpC.
(2) Citrate <=> Isocitrate. Citrate <=> cis-Aconitate + H2O (R01325, EC 4.2.1.3). Catalysed by aconitate hydratase 2 / 2-methylisocitrate dehydratase: acnB. Then: Isocitrate <=> cis-Aconitate + H2O (R01900, EC 4.2.1.3). Catalysed by aconitate hydratase 2 / 2-methylisocitrate dehydratase: acnB. Alternatively: Citrate <=> Isocitrate (R01324, EC 4.2.1.3). Catalysed by aconitate hydratase 2 / 2-methylisocitrate dehydratase: acnB.
(3) Isocitrate <=> 2-Oxoglutarate. Reaction R01899 then R00268 or R00267 or R00709.

Pentose phosphate pathway, non-oxidative phase, fructose-6P => ribose-5P (module M00007, complete in this genome)
(1) D-Fructose 6-phosphate + D-Glyceraldehyde 3-phosphate <=> D-Erythrose 4-phosphate + D-Xylulose 5-phosphate (R01067, EC 2.2.1.1). Catalysed by transketolase: tkt (FJD32_018765).
(2) D-Erythrose 4-phosphate + D-Fructose 6-phosphate <=> Sedoheptulose 7-phosphate + D-Glyceraldehyde 3-phosphate. Reaction R08575.
(3) Sedoheptulose 7-phosphate + D-Glyceraldehyde 3-phosphate <=> D-Ribose 5-phosphate + D-Xylulose 5-phosphate (R01641, EC 2.2.1.1). Catalysed by transketolase: tkt.
(4) D-Xylulose 5-phosphate <=> D-Ribulose 5-phosphate. Reaction R01529.
(5) D-Ribulose 5-phosphate <=> D-Ribose 5-phosphate. D-Ribose 5-phosphate <=> D-Ribulose 5-phosphate (R01056, EC 5.3.1.6). Catalysed by ribose 5-phosphate isomerase A: rpiA (FJD32_017825).

UDP-MurNAc biosynthesis, Fru-6P => UDP-MurNAc (module M00995, complete in this genome)
(1) D-Fructose 6-phosphate <=> D-Glucosamine 6-phosphate. Reaction R00768.
(2) D-Glucosamine 6-phosphate <=> alpha-D-Glucosamine 1-phosphate. Reaction R02060.
(3) alpha-D-Glucosamine 1-phosphate <=> N-Acetyl-alpha-D-glucosamine 1-phosphate. Acetyl-CoA + alpha-D-Glucosamine 1-phosphate <=> CoA + N-Acetyl-alpha-D-glucosamine 1-phosphate (R05332, EC 2.3.1.157). Catalysed by bifunctional UDP-N-acetylglucosamine pyrophosphorylase / glucosamine-1-phosphate N-acetyltransferase: glmU (FJD32_022685).
(4) N-Acetyl-alpha-D-glucosamine 1-phosphate <=> UDP-N-acetyl-alpha-D-glucosamine. UTP + N-Acetyl-alpha-D-glucosamine 1-phosphate <=> Diphosphate + UDP-N-acetyl-alpha-D-glucosamine (R00416, EC 2.7.7.23). Catalysed by bifunctional UDP-N-acetylglucosamine pyrophosphorylase / glucosamine-1-phosphate N-acetyltransferase: glmU.
(5) UDP-N-acetyl-alpha-D-glucosamine <=> UDP-N-acetyl-3-(1-carboxyvinyl)-D-glucosamine. Phosphoenolpyruvate + UDP-N-acetyl-alpha-D-glucosamine <=> UDP-N-acetyl-3-(1-carboxyvinyl)-D-glucosamine + Orthophosphate (R00660, EC 2.5.1.7). Catalysed by UDP-N-acetylglucosamine 1-carboxyvinyltransferase: murA (FJD32_003885).
(6) UDP-N-acetyl-3-(1-carboxyvinyl)-D-glucosamine <=> UDP-N-acetylmuramate. Reaction R03191 or R03192.

Proline degradation, proline => glutamate (module M00970, complete in this genome)
(1) L-Proline <=> (S)-1-Pyrroline-5-carboxylate. L-Proline + Quinone <=> (S)-1-Pyrroline-5-carboxylate + Hydroquinone (R01253, EC 1.5.5.2). Catalysed by RHH-type transcriptional regulator, proline utilization regulon repressor / proline dehydrogenase / delta 1-pyrroline-5-carboxylate dehydrogenase: putA (FJD32_004805).
(2) (S)-1-Pyrroline-5-carboxylate <=> L-Glutamate 5-semialdehyde. L-Glutamate 5-semialdehyde <=> (S)-1-Pyrroline-5-carboxylate + H2O (R03314). Non-enzymatic.
(3) L-Glutamate 5-semialdehyde <=> L-Glutamate. L-Glutamate 5-semialdehyde + NADP+ + H2O <=> L-Glutamate + NADPH + H+ (R13148, EC 1.2.1.88). Catalysed by RHH-type transcriptional regulator, proline utilization regulon repressor / proline dehydrogenase / delta 1-pyrroline-5-carboxylate dehydrogenase: putA.

Pentose phosphate pathway (Pentose phosphate cycle) (module M00004, partly present)
(1) beta-D-Glucose 6-phosphate <=> D-Glucono-1,5-lactone 6-phosphate. beta-D-Glucose 6-phosphate + NADP+ <=> D-Glucono-1,5-lactone 6-phosphate + NADPH + H+ (R02736, EC 1.1.1.363, 1.1.1.49). Catalysed by glucose-6-phosphate 1-dehydrogenase: zwf (FJD32_012765). Alternatively: beta-D-Glucose 6-phosphate + NAD+ <=> D-Glucono-1,5-lactone 6-phosphate + NADH + H+ (R10907, EC 1.1.1.363). Catalysed by glucose-6-phosphate 1-dehydrogenase: zwf.
(2) D-Glucono-1,5-lactone 6-phosphate <=> 6-Phospho-D-gluconate. Reaction R02035.
(3) 6-Phospho-D-gluconate <=> D-Ribulose 5-phosphate. 6-Phospho-D-gluconate + NADP+ <=> D-Ribulose 5-phosphate + CO2 + NADPH + H+ (R01528, EC 1.1.1.44). Catalysed by 6-phosphogluconate dehydrogenase: gndA (FJD32_013970). Alternatively: 6-Phospho-D-gluconate + NAD+ <=> D-Ribulose 5-phosphate + CO2 + NADH + H+ (R10221, EC 1.1.1.343). Catalysed by 6-phosphogluconate dehydrogenase: gndA.
(4) D-Ribulose 5-phosphate <=> D-Xylulose 5-phosphate. Reaction R01529.
(5) From the product of step 3: D-Ribulose 5-phosphate <=> D-Ribose 5-phosphate. Reaction R01056 (rpiA), as in step 5 of module M00007.
(6) D-Ribose 5-phosphate + D-Xylulose 5-phosphate <=> Sedoheptulose 7-phosphate + D-Glyceraldehyde 3-phosphate. Reaction R01641 (tkt), as in step 3 of module M00007.
(7) Sedoheptulose 7-phosphate + D-Glyceraldehyde 3-phosphate <=> D-Erythrose 4-phosphate + D-Fructose 6-phosphate. Reaction R08575.
(8) D-Erythrose 4-phosphate + D-Xylulose 5-phosphate <=> D-Fructose 6-phosphate + D-Glyceraldehyde 3-phosphate. Reaction R01067 (tkt), as in step 1 of module M00007.
(9) D-Fructose 6-phosphate <=> alpha-D-Glucose 6-phosphate. Reaction R13199.
(10) alpha-D-Glucose 6-phosphate <=> beta-D-Glucose 6-phosphate. Reaction R02739.

Heme biosynthesis, plants and bacteria, glutamate => heme (module M00121, partly present)
(1) L-Glutamate <=> L-Glutamyl-tRNA(Glu). tRNA(Glu) + L-Glutamate + ATP <=> L-Glutamyl-tRNA(Glu) + Diphosphate + AMP (R05578, EC 6.1.1.17). Catalysed by glutamyl-tRNA synthetase: gltX (FJD32_007955).
(2) L-Glutamyl-tRNA(Glu) <=> (S)-4-Amino-5-oxopentanoate. L-Glutamyl-tRNA(Glu) + NADPH + H+ <=> (S)-4-Amino-5-oxopentanoate + tRNA(Glu) + NADP+ (R04109, EC 1.2.1.70). Catalysed by glutamyl-tRNA reductase: hemA (FJD32_004525).
(3) (S)-4-Amino-5-oxopentanoate <=> 5-Aminolevulinate. Reaction R02272.
(4) 5-Aminolevulinate <=> Porphobilinogen. 2 5-Aminolevulinate <=> Porphobilinogen + 2 H2O (R00036, EC 4.2.1.24). Catalysed by porphobilinogen synthase: hemB (FJD32_002765), hemB (FJD32_010930).
(5) Porphobilinogen <=> Hydroxymethylbilane. 4 Porphobilinogen + H2O <=> Hydroxymethylbilane + 4 Ammonia (R00084, EC 2.5.1.61). Catalysed by hydroxymethylbilane synthase: hemC (FJD32_002320).
(6) Hydroxymethylbilane <=> Uroporphyrinogen III. Reaction R03165.
(7) Uroporphyrinogen III <=> Coproporphyrinogen III. Uroporphyrinogen III <=> Coproporphyrinogen III + 4 CO2 (R03197, EC 4.1.1.37). Catalysed by uroporphyrinogen decarboxylase: hemE (FJD32_020830).
(8) Coproporphyrinogen III <=> Protoporphyrinogen IX. Coproporphyrinogen III + Oxygen <=> Protoporphyrinogen IX + 2 CO2 + 2 H2O (R03220, EC 1.3.3.3). Catalysed by coproporphyrinogen III oxidase: hemF (FJD32_000155). Alternatively: Coproporphyrinogen III + 2 S-Adenosyl-L-methionine <=> Protoporphyrinogen IX + 2 CO2 + 2 L-Methionine + 2 5'-Deoxyadenosine (R06895, EC 1.3.98.3). Catalysed by oxygen-independent coproporphyrinogen III oxidase: hemN (FJD32_022610).
(9) Protoporphyrinogen IX <=> Protoporphyrin. Reaction R03222 or R09489 or R12605.
(10) Protoporphyrin <=> Heme. Reaction R00310.

Citrate cycle (TCA cycle, Krebs cycle) (module M00009, partly present)
(1) Acetyl-CoA + Oxaloacetate <=> Citrate. Reaction R00351 (prpC), as in step 1 of module M00010.
(2) Citrate <=> Isocitrate. Reaction R01325 (acnB), as in step 2 of module M00010. Then: Reaction R01900 (acnB), as in step 2 of module M00010. Alternatively: Reaction R01324 (acnB), as in step 2 of module M00010.
(3) Isocitrate <=> 2-Oxoglutarate. Reaction R01899 then R00268 or R00267 or R00709.
(4) 2-Oxoglutarate + Enzyme N6-(lipoyl)lysine => [Dihydrolipoyllysine-residue succinyltransferase] S-succinyldihydrolipoyllysine. 2-Oxoglutarate + Thiamin diphosphate <=> 3-Carboxy-1-hydroxypropyl-ThPP + CO2 (R00621, EC 1.2.4.2). Catalysed by 2-oxoglutarate dehydrogenase E1 component: sucA (FJD32_013830). Then: 3-Carboxy-1-hydroxypropyl-ThPP + Enzyme N6-(lipoyl)lysine <=> [Dihydrolipoyllysine-residue succinyltransferase] S-succinyldihydrolipoyllysine + Thiamin diphosphate (R03316, EC 1.2.4.2). Catalysed by 2-oxoglutarate dehydrogenase E1 component: sucA. Alternatively: 2-Oxoglutarate + Enzyme N6-(lipoyl)lysine <=> [Dihydrolipoyllysine-residue succinyltransferase] S-succinyldihydrolipoyllysine + CO2 (R01700, EC 1.2.4.2). Catalysed by 2-oxoglutarate dehydrogenase E1 component: sucA.
(5) [Dihydrolipoyllysine-residue succinyltransferase] S-succinyldihydrolipoyllysine => Succinyl-CoA + Enzyme N6-(dihydrolipoyl)lysine. Succinyl-CoA + Enzyme N6-(dihydrolipoyl)lysine <=> CoA + [Dihydrolipoyllysine-residue succinyltransferase] S-succinyldihydrolipoyllysine (R02570, EC 2.3.1.61). Catalysed by 2-oxoglutarate dehydrogenase E2 component (dihydrolipoamide succinyltransferase): odhB (FJD32_013825).
(6) Enzyme N6-(dihydrolipoyl)lysine <=> Enzyme N6-(lipoyl)lysine. Enzyme N6-(dihydrolipoyl)lysine + NAD+ <=> Enzyme N6-(lipoyl)lysine + NADH + H+ (R07618, EC 1.8.1.4). Catalysed by dihydrolipoyl dehydrogenase: lpdA (FJD32_020880).
(7) Succinyl-CoA <=> Succinate. ATP + Succinate + CoA <=> ADP + Orthophosphate + Succinyl-CoA (R00405, EC 6.2.1.5). Catalysed by succinyl-CoA synthetase alpha subunit: sucD (FJD32_013815); succinyl-CoA synthetase beta subunit: sucC (FJD32_013820).
(8) Succinate <=> Fumarate. Reaction R02164.
(9) Fumarate <=> (S)-Malate. Reaction R01082.
(10) (S)-Malate <=> Oxaloacetate. Reaction R00342 or R00361.

Methionine biosynthesis, aspartate => homoserine => methionine (module M00017, partly present)
(1) L-Aspartate <=> 4-Phospho-L-aspartate. ATP + L-Aspartate <=> ADP + 4-Phospho-L-aspartate (R00480, EC 2.7.2.4). Catalysed by bifunctional aspartokinase / homoserine dehydrogenase 1: thrA (FJD32_006280).
(2) 4-Phospho-L-aspartate <=> L-Aspartate 4-semialdehyde. Reaction R02291.
(3) L-Aspartate 4-semialdehyde <=> L-Homoserine. L-Homoserine + NAD+ <=> L-Aspartate 4-semialdehyde + NADH + H+ (R01773, EC 1.1.1.3). Catalysed by bifunctional aspartokinase / homoserine dehydrogenase 1: thrA. Alternatively: L-Homoserine + NADP+ <=> L-Aspartate 4-semialdehyde + NADPH + H+ (R01775, EC 1.1.1.3). Catalysed by bifunctional aspartokinase / homoserine dehydrogenase 1: thrA.
(4) L-Homoserine <=> O-Succinyl-L-homoserine. Reaction R01777.
(5) O-Succinyl-L-homoserine <=> L-Cystathionine. Reaction R03260.
(6) From the product of step 3: L-Homoserine <=> O-Phospho-L-homoserine. ATP + L-Homoserine <=> ADP + O-Phospho-L-homoserine (R01771, EC 2.7.1.39). Catalysed by homoserine kinase: thrB (FJD32_006285).
(7) O-Phospho-L-homoserine <=> L-Cystathionine. Reaction R13363.
(8) L-Cystathionine <=> L-Homocysteine. Reaction R01286.
(9) L-Homocysteine <=> L-Methionine. 5-Methyltetrahydropteroyltri-L-glutamate + L-Homocysteine <=> Tetrahydropteroyltri-L-glutamate + L-Methionine (R04405, EC 2.1.1.14). Catalysed by 5-methyltetrahydropteroyltriglutamate--homocysteine methyltransferase: metE (FJD32_019325).

NAD biosynthesis, aspartate => quinolinate => NAD (module M00115, partly present)
(1) L-Aspartate <=> Iminoaspartate. Reaction R00481 or R07410 or R07407.
(2) Iminoaspartate <=> Quinolinate. Quinolinate + 2 H2O + Orthophosphate <=> Iminoaspartate + Glycerone phosphate (R04292, EC 2.5.1.72). Catalysed by quinolinate synthase: nadA (FJD32_011955).
(3) Quinolinate <=> Nicotinate D-ribonucleotide. Reaction R03348.
(4) Nicotinate D-ribonucleotide <=> Deamino-NAD+. ATP + Nicotinate D-ribonucleotide <=> Diphosphate + Deamino-NAD+ (R03005, EC 2.7.7.18). Catalysed by nicotinate-nucleotide adenylyltransferase: nadD (FJD32_017720).
(5) Deamino-NAD+ <=> NAD+. ATP + Deamino-NAD+ + Ammonia <=> AMP + Diphosphate + NAD+ (R00189, EC 6.3.1.5). Catalysed by NAD+ synthase: nadE (FJD32_013390).

Glycine cleavage system (module M00621, partly present)
(1) Glycine + Lipoylprotein <=> [Protein]-S8-aminomethyldihydrolipoyllysine + CO2. Reaction R03425.
(2) [Protein]-S8-aminomethyldihydrolipoyllysine + Tetrahydrofolate <=> Dihydrolipoylprotein + 5,10-Methylenetetrahydrofolate + Ammonia (R04125, EC 2.1.2.10). Catalysed by glycine cleavage system T protein (aminomethyltransferase): gcvT (FJD32_019470).
(3) Dihydrolipoylprotein <=> Lipoylprotein. Dihydrolipoylprotein + NAD+ <=> Lipoylprotein + NADH + H+ (R03815, EC 1.8.1.4). Catalysed by dihydrolipoyl dehydrogenase: lpdA.
(4) From the substrate of step 2: Glycine + Tetrahydrofolate <=> Ammonia + 5,10-Methylenetetrahydrofolate. Glycine + Tetrahydrofolate + NAD+ <=> 5,10-Methylenetetrahydrofolate + Ammonia + CO2 + NADH + H+ (R01221, EC 1.4.1.27). Catalysed by dihydrolipoyl dehydrogenase: lpdA; glycine cleavage system T protein (aminomethyltransferase): gcvT.

Arginine succinyltransferase pathway, arginine => glutamate (module M00879, partly present)
(1) L-Arginine <=> N2-Succinyl-L-arginine. Succinyl-CoA + L-Arginine <=> CoA + N2-Succinyl-L-arginine (R00832, EC 2.3.1.109). Catalysed by arginine N-succinyltransferase: astA (FJD32_019945).
(2) N2-Succinyl-L-arginine <=> N2-Succinyl-L-ornithine. N2-Succinyl-L-arginine + 2 H2O <=> N2-Succinyl-L-ornithine + CO2 + 2 Ammonia (R04189, EC 3.5.3.23). Catalysed by succinylarginine dihydrolase: astB (FJD32_010030).
(3) N2-Succinyl-L-ornithine <=> N-Succinyl-L-glutamate 5-semialdehyde. Reaction R04217.
(4) N-Succinyl-L-glutamate 5-semialdehyde <=> N-Succinyl-L-glutamate. N-Succinyl-L-glutamate 5-semialdehyde + NAD+ + H2O <=> N-Succinyl-L-glutamate + NADH + H+ (R05049, EC 1.2.1.71). Catalysed by succinylglutamic semialdehyde dehydrogenase: astD (FJD32_019940).
(5) N-Succinyl-L-glutamate <=> L-Glutamate. Reaction R00411.

Molybdenum cofactor biosynthesis, GTP => molybdenum cofactor (module M00880, partly present)
(1) GTP <=> (8S)-3',8-Cyclo-7,8-dihydroguanosine 5'-triphosphate. GTP + S-Adenosyl-L-methionine + Reduced acceptor <=> (8S)-3',8-Cyclo-7,8-dihydroguanosine 5'-triphosphate + 5'-Deoxyadenosine + L-Methionine + Acceptor (R09394, EC 4.1.99.22). Catalysed by GTP 3',8-cyclase: moaA (FJD32_001700), moaA (FJD32_022460).
(2) (8S)-3',8-Cyclo-7,8-dihydroguanosine 5'-triphosphate <=> Precursor Z. (8S)-3',8-Cyclo-7,8-dihydroguanosine 5'-triphosphate + H2O <=> Precursor Z + Diphosphate (R11372, EC 4.6.1.17). Catalysed by cyclic pyranopterin monophosphate synthase: moaC (FJD32_001705).
(3) Precursor Z <=> Molybdopterin. Precursor Z + 2 Thiocarboxy-[sulfur-carrier protein] <=> Molybdopterin + 2 Sulfur-carrier protein (R09395, EC 2.8.1.12). Catalysed by molybdopterin synthase catalytic subunit: moaE (FJD32_001715).
(4) Molybdopterin <=> Adenylated molybdopterin. Reaction R09726.
(5) Adenylated molybdopterin <=> Molybdoenzyme molybdenum cofactor. Reaction R09735.

Serine biosynthesis, glycerate-3P => serine (module M00020, partly present)
(1) 3-Phospho-D-glycerate <=> 3-Phosphonooxypyruvate. Reaction R01513.
(2) 3-Phosphonooxypyruvate <=> O-Phospho-L-serine. O-Phospho-L-serine + 2-Oxoglutarate <=> 3-Phosphonooxypyruvate + L-Glutamate (R04173, EC 2.6.1.52). Catalysed by phosphoserine aminotransferase: serC (FJD32_012420).
(3) O-Phospho-L-serine <=> L-Serine. O-Phospho-L-serine + H2O <=> L-Serine + Orthophosphate (R00582, EC 3.1.3.3). Catalysed by phosphoserine phosphatase: serB (FJD32_017030).

Tyrosine biosynthesis, chorismate => HPP => tyrosine (module M00025, partly present)
(1) Chorismate <=> Prephenate (R01715, EC 5.4.99.5). Catalysed by chorismate mutase / prephenate dehydrogenase: tyrA (FJD32_016390).
(2) Prephenate <=> 3-(4-Hydroxyphenyl)pyruvate. Prephenate + NAD+ <=> 3-(4-Hydroxyphenyl)pyruvate + CO2 + NADH + H+ (R01728, EC 1.3.1.12). Catalysed by chorismate mutase / prephenate dehydrogenase: tyrA.
(3) 3-(4-Hydroxyphenyl)pyruvate <=> L-Tyrosine. Reaction R00734.

CMP-KDO biosynthesis, ribulose-5P => CMP-KDO (module M00063, partly present)
(1) D-Ribulose 5-phosphate <=> D-Arabinose 5-phosphate. Reaction R01530.
(2) D-Arabinose 5-phosphate <=> 3-Deoxy-D-manno-octulosonate 8-phosphate. Reaction R03254.
